Ubiquinone and other terpenoid-quinone biosynthesis - Chlamydia trachomatis L2b/Ams1
KEGG pathway ctrm00130
Organism: Chlamydia trachomatis L2b/Ams1 (Prokaryotes > Bacteria > Chlamydiota > Chlamydia)
The steps and any description are KEGG's general ones. This genome's genes are matched to them by orthology.
Class: Metabolism > Metabolism of cofactors and vitamins

[Reactions]
4-Hydroxybenzoate + all-trans-Polyprenyl diphosphate => 4-Hydroxy-3-polyprenylbenzoate. all-trans-Polyprenyl diphosphate + 4-Hydroxybenzoate <=> 4-Hydroxy-3-polyprenylbenzoate + Diphosphate (R05000, EC 2.5.1.39). Catalysed by 4-hydroxybenzoate polyprenyltransferase: L2BAMS1_00222.
2-Methoxy-6-all-trans-polyprenyl-1,4-benzoquinol => 5-Methoxy-2-methyl-3-(all-trans-polyprenyl)benzene-1,4-diol. S-Adenosyl-L-methionine + 2-Methoxy-6-all-trans-polyprenyl-1,4-benzoquinol <=> S-Adenosyl-L-homocysteine + 5-Methoxy-2-methyl-3-(all-trans-polyprenyl)benzene-1,4-diol (R09737, EC 2.1.1.201). Catalysed by demethylmenaquinone methyltransferase / 2-methoxy-6-polyprenyl-1,4-benzoquinol methylase: L2BAMS1_00446.
Demethylmenaquinol => Menaquinol. Demethylmenaquinol + S-Adenosyl-L-methionine <=> Menaquinol + S-Adenosyl-L-homocysteine (R09736, EC 2.1.1.163). Catalysed by demethylmenaquinone methyltransferase / 2-methoxy-6-polyprenyl-1,4-benzoquinol methylase: L2BAMS1_00446.
4-Hydroxy-3-polyprenylbenzoate => 2-Polyprenylphenol. 2-Polyprenylphenol + CO2 <=> 4-Hydroxy-3-polyprenylbenzoate (R04985, EC 4.1.1.98). Catalysed by flavin prenyltransferase: L2BAMS1_00223.
3-[(1-Carboxyvinyl)oxy]benzoate => 6-Amino-6-deoxyfutalosine. S-Adenosyl-L-methionine + 3-[(1-Carboxyvinyl)oxy]benzoate + H2O <=> 6-Amino-6-deoxyfutalosine + L-Methionine + HCO3- (R10667, EC 2.5.1.120). Catalysed by aminodeoxyfutalosine synthase: L2BAMS1_00444.
Dehypoxanthine futalosine => Cyclic dehypoxanthine futalosine. Dehypoxanthine futalosine + S-Adenosyl-L-methionine <=> Cyclic dehypoxanthine futalosine + 5'-Deoxyadenosine + L-Methionine (R08588, EC 1.21.98.1). Catalysed by cyclic dehypoxanthinyl futalosine synthase: L2BAMS1_00815.
2-Polyprenyl-6-methoxy-1,4-benzoquinone + S-Adenosyl-L-methionine <=> 2-Polyprenyl-3-methyl-6-methoxy-1,4-benzoquinone + S-Adenosyl-L-homocysteine (R08774). Catalysed by demethylmenaquinone methyltransferase / 2-methoxy-6-polyprenyl-1,4-benzoquinol methylase: L2BAMS1_00446.
